Pathway: Amino sugar and nucleotide sugar metabolism - Rickettsia bellii OSU 85-389
KEGG pathway rbo00520
Organism: Rickettsia bellii OSU 85-389 (Prokaryotes > Bacteria > Alphaproteobacteria > Rickettsia)
Genes are placed on KEGG's reference pathway by orthology. The organism may not use every step.
Class: Metabolism > Glycan biosynthesis and metabolism

[GDP-Man biosynthesis, Man => GDP-Man (module M01015, partly present)]
1. D-Mannose => D-Mannose 6-phosphate. Reaction R01326. No gene is listed for this step.
2. D-Mannose 6-phosphate <=> D-Mannose 1-phosphate (R01818, EC 5.4.2.8). Catalysed by phosphomannomutase: A1I_05005.
3. D-Mannose 1-phosphate <=> GDP-mannose. GTP + D-Mannose 1-phosphate <=> Diphosphate + GDP-mannose (R00885, EC 2.7.7.13). Catalysed by mannose-1-phosphate guanylyltransferase: A1I_06715.

[Further reactions]
- N-Acetyl-alpha-D-glucosamine 1-phosphate => UDP-N-acetyl-alpha-D-glucosamine. UTP + N-Acetyl-alpha-D-glucosamine 1-phosphate <=> Diphosphate + UDP-N-acetyl-alpha-D-glucosamine (R00416, EC 2.7.7.23). Catalysed by UDP-N-acetylglucosamine pyrophosphorylase: A1I_03235.
- UDP-N-acetyl-alpha-D-glucosamine => UDP-N-acetyl-3-(1-carboxyvinyl)-D-glucosamine. Phosphoenolpyruvate + UDP-N-acetyl-alpha-D-glucosamine <=> UDP-N-acetyl-3-(1-carboxyvinyl)-D-glucosamine + Orthophosphate (R00660, EC 2.5.1.7). Catalysed by UDP-N-acetylglucosamine 1-carboxyvinyltransferase: A1I_03685.
- UDP-N-acetyl-3-(1-carboxyvinyl)-D-glucosamine => UDP-N-acetylmuramate. UDP-N-acetylmuramate + NAD+ <=> UDP-N-acetyl-3-(1-carboxyvinyl)-D-glucosamine + NADH + H+ (R03191, EC 1.3.1.98). Catalysed by UDP-N-acetylmuramate dehydrogenase: murB (A1I_03845).
- UDP-N-acetyl-3-(1-carboxyvinyl)-D-glucosamine => UDP-N-acetylmuramate. UDP-N-acetylmuramate + NADP+ <=> UDP-N-acetyl-3-(1-carboxyvinyl)-D-glucosamine + NADPH + H+ (R03192, EC 1.3.1.98). Catalysed by UDP-N-acetylmuramate dehydrogenase: murB.
- UDP-glucose => UDP-glucuronate. UDP-glucose + H2O + 2 NAD+ <=> UDP-glucuronate + 2 NADH + 2 H+ (R00286, EC 1.1.1.22). Catalysed by UDPglucose 6-dehydrogenase: A1I_07570.
- UDP-glucose <=> UDP-alpha-D-galactose (R00291, EC 5.1.3.2). Catalysed by UDP-glucose 4-epimerase: A1I_04640.
- Chitin => N-Acetyl-D-glucosamine. Chitin + H2O <=> N-Acetyl-D-glucosamine + Chitin (R01206, EC 3.2.1.14). Catalysed by chitinase: A1I_03390.
- Chitin => Chitobiose. Chitin + H2O <=> Chitobiose + Chitin (R02334, EC 3.2.1.14). Catalysed by chitinase: A1I_03390.

[Other genes on the map]
- A1I_04635: UDP-N-acetylglucosamine 2-epimerase [K24258; EC 5.1.3.28]
